Citrate cycle (TCA cycle) in Novosphingobium aromaticivorans (strain DSM 12444)
Subsystem of Path2Models BMID000000140503, a genome-scale metabolic model of Novosphingobium aromaticivorans (strain DSM 12444). It holds 26 reactions and 46 genes.
The model assigns no subsystems; reactions are grouped by the KEGG pathway of their KEGG reaction, so a group may be only a fragment of its pathway. Arrows are two-way because the pipeline did not curate directions.

1. oxalosuccinate carboxy-lyase (2-oxoglutarate-forming) (MNXR5404_i), EC 1.1.1.41, 1.1.1.42, 4.1.1.-
   H(+) + oxalatosuccinate(3-) <=> CO(2) + 2-oxoglutarate  (intracellular)
   Genes: Saro_1282 or MetaCyc_GHBU_1298_MONOMER

2. 2-oxoglutarate:ferredoxin oxidoreductase (decarboxylating) (MNXR3972_i), EC 1.2.7.3
   2 H(+) + CO(2) + 2 reduced ferredoxin + succinyl-CoA(5-) <=> CoA + 2 oxidized ferredoxin + 2-oxoglutarate  (intracellular)
   Genes: Saro_1757 or Saro_1758 or Saro_1178 or Saro_1179 or Saro_1180 or Saro_1945

3. R00621 (MNXR59171_i), EC 1.2.4.2
   2 H(+) + 2-oxoglutarate + Thiamine diphosphate <=> CO(2) + 3-Carboxy-1-hydroxypropyl-ThPP  (intracellular)
   Genes: Saro_1180 or Saro_1178 or Saro_1179 or Saro_1757 or Saro_1758 or Saro_1945

4. R03316 (MNXR59473_i), EC 1.2.4.2
   [Dihydrolipoyllysine-residue succinyltransferase] S-succinyldihydrolipoyllysine + Thiamine diphosphate <=> 3-Carboxy-1-hydroxypropyl-ThPP + Enzyme N6-(lipoyl)lysine  (intracellular)
   Genes: Saro_1180 or Saro_1178 or Saro_1179 or Saro_1757 or Saro_1758 or Saro_1945

5. R03270 (MNXR59470_i), EC 1.2.4.1
   H(+) + [Dihydrolipoyllysine-residue acetyltransferase] S-acetyldihydrolipoyllysine + Thiamine diphosphate <=> 2-Hydroxyethyl-ThPP + Enzyme N6-(lipoyl)lysine  (intracellular)
   Genes: Saro_1908 or Saro_1909 or Saro_3558 or Saro_3559 or Saro_3741 or Saro_1178 or Saro_1945 or Saro_1946 or Saro_3560

6. pyruvate:thiamin diphosphate acetaldehydetransferase (decarboxylating) (MNXR59103_i), EC 1.2.4.1, 2.2.1.6, 4.1.1.1
   H(+) + H(+) + pyruvate + Thiamine diphosphate <=> CO(2) + 2-Hydroxyethyl-ThPP  (intracellular)
   Genes: Saro_1908 or Saro_1909 or Saro_3558 or Saro_3559 or Saro_3741 or Saro_2261 or Saro_2262 or Saro_2379 or Saro_1178 or Saro_1945 or Saro_1946 or Saro_3560 or MetaCyc_GHBU_1938_MONOMER or MetaCyc_GHBU_1939_MONOMER

7. ATP:oxaloacetate carboxy-lyase (transphosphorylating;phosphoenolpyruvate-forming) (MNXR4383_i), EC 4.1.1.49
   CO(2) + ADP + phosphoenolpyruvate <=> ATP + oxaloacetate  (intracellular)
   Genes: Saro_2908 or Saro_2567 or MetaCyc_GHBU_2974_MONOMER

8. acetyl-CoA:oxaloacetate C-acetyltransferase (thioester-hydrolysing) (MNXR1298_i), EC 2.3.3.1, 2.3.3.3, 4.1.3.7
   H2O + acetyl-CoA(4-) + oxaloacetate <=> H(+) + CoA + citrate  (intracellular)
   Genes: Saro_2032 or Saro_0092 or Saro_0233 or MetaCyc_GHBU_2069_MONOMER

9. citrate hydro-lyase (cis-aconitate-forming) (MNXR443_i), EC 4.2.1.3, 4.2.1.4
   H2O + cis-aconitate(3-) <=> citrate  (intracellular)
   Genes: Saro_0425 or MetaCyc_GHBU_430_MONOMER

10. acetyl-CoA:oxaloacetate C-acetyltransferase [(pro-S)-carboxymethyl-forming, ADP-phosphorylating] (MNXR389_i), EC 2.3.3.8, 4.1.3.6
   CoA + citrate + ATP <=> acetyl-CoA(4-) + oxaloacetate + ADP + phosphate  (intracellular)
   Genes: Saro_2032 or Saro_0092 or Saro_0233

11. acetyl-CoA:enzyme N6-(dihydrolipoyl)lysine S-acetyltransferase (MNXR15075_i), EC 2.3.1.12
   dihydrolipoylprotein + acetyl-CoA(4-) <=> CoA + [Dihydrolipoyllysine-residue acetyltransferase] S-acetyldihydrolipoyllysine  (intracellular)
   Genes: Saro_1946 or Saro_3560 or Saro_1178 or Saro_1908 or Saro_1909 or Saro_1945 or Saro_3558 or Saro_3559 or Saro_3741

12. pyruvate:ferredoxin 2-oxidoreductase (CoA-acetylating) (MNXR56605_i), EC 1.2.7.-, 1.2.7.1
   H(+) + CO(2) + reduced ferredoxin + acetyl-CoA(4-) <=> CoA + oxidized ferredoxin + pyruvate  (intracellular)
   Genes: Saro_1178 or Saro_1908 or Saro_1909 or Saro_1945 or Saro_1946 or Saro_3558 or Saro_3559 or Saro_3560 or Saro_3741

13. Pyruvate:carbon-dioxide ligase (ADP-forming) (MNXR4112_i), EC 6.4.1.1
   pyruvate + ATP + bicarbonate <=> H(+) + oxaloacetate + ADP + phosphate  (intracellular)
   Genes: MetaCyc_GHBU_2117_MONOMER

14. (S)-malate:NAD+ oxidoreductase (MNXR3464_i), EC 1.1.1.299, 1.1.1.37, 1.1.1.38
   H(+) + NADH(2-) + oxaloacetate <=> NAD(+) + (S)-malate  (intracellular)
   Genes: Saro_1182 or MetaCyc_GHBU_1197_MONOMER

15. (S)-malate hydro-lyase (fumarate-forming) (MNXR2338_i), EC 4.2.1.2
   H2O + fumarate(2-) <=> (S)-malate  (intracellular)
   Genes: Saro_0188 or Saro_1696 or MetaCyc_GHBU_189_MONOMER or MetaCyc_GHBU_1721_MONOMER

16. enzyme N6-(dihydrolipoyl)lysine:NAD+ oxidoreductase (MNXR60456_i), EC 1.8.1.4
   H(+) + NADH(2-) + Enzyme N6-(lipoyl)lysine <=> dihydrolipoylprotein + NAD(+)  (intracellular)
   Genes: Saro_1178 or Saro_1945 or Saro_1179 or Saro_1180 or Saro_1757 or Saro_1758 or Saro_1045 or Saro_1974 or Saro_1975 or Saro_1976 or Saro_1908 or Saro_1909 or Saro_1946 or Saro_3558 or Saro_3559 or Saro_3560 or Saro_3741

17. succinyl-CoA:enzyme N6-(dihydrolipoyl)lysine S-succinyltransferase (MNXR15076_i), EC 2.3.1.61
   dihydrolipoylprotein + succinyl-CoA(5-) <=> CoA + [Dihydrolipoyllysine-residue succinyltransferase] S-succinyldihydrolipoyllysine  (intracellular)
   Genes: Saro_1179 or Saro_1178 or Saro_1180 or Saro_1757 or Saro_1758 or Saro_1945

18. Isocitrate:NAD+ oxidoreductase (decarboxylating) (MNXR31728_i), EC 1.1.1.286, 1.1.1.41
   NAD(+) + isocitrate(3-) <=> NADH(2-) + CO(2) + 2-oxoglutarate  (intracellular)
   Genes: Saro_1282

19. GTP:oxaloacetate carboxy-lyase (adding GTP;phosphoenolpyruvate-forming) (MNXR55831_i), EC 4.1.1.32
   H(+) + oxaloacetate + GTP <=> CO(2) + GDP(2-) + phosphoenolpyruvate  (intracellular)
   Genes: Saro_2567 or Saro_2908

20. ITP:oxaloacetate carboxy-lyase (adding ITP; phosphoenolpyruvate-forming) (MNXR57656_i), EC 4.1.1.32, 4.1.1.49
   H(+) + CO(2) + phosphoenolpyruvate + IDP <=> ITP(3-) + oxaloacetate  (intracellular)
   Genes: Saro_2567 or Saro_2908

21. Succinate:CoA ligase (IDP-forming) (MNXR59181_i), EC 6.2.1.4
   H(+) + phosphate + IDP + succinyl-CoA(5-) <=> CoA + succinate(2-) + ITP(3-)  (intracellular)
   Genes: Saro_1181 or Saro_3170

22. Succinate:CoA ligase (ADP-forming) (MNXR4958_i), EC 6.2.1.4, 6.2.1.5
   ADP + phosphate + succinyl-CoA(5-) <=> CoA + succinate(2-) + ATP  (intracellular)
   Genes: Saro_1181 or Saro_3170

23. Succinate:CoA ligase (GDP-forming) (MNXR55927_i), EC 6.2.1.4
   H(+) + CoA + succinate(2-) + GTP <=> GDP(2-) + phosphate + succinyl-CoA(5-)  (intracellular)
   Genes: Saro_1181 or Saro_3170

24. Succinate:ubiquinone oxidoreductase (MNXR35686_i), EC 1.3.5.1
   succinate(2-) + Ubiquinone <=> Ubiquinol + fumarate(2-)  (intracellular)
   Genes: Saro_1744 or Saro_1745 or Saro_1746 or Saro_2322

25. Isocitrate:NADP+ oxidoreductase (MNXR35657_i), EC 1.1.1.42
   H(+) + oxalatosuccinate(3-) + NADPH <=> NADP(+) + isocitrate(3-)  (intracellular)
   Genes: Saro_1282

26. isocitrate hydro-lyase (cis-aconitate-forming) (MNXR30609_i), EC 4.2.1.3
   H2O + cis-aconitate(3-) <=> isocitrate(3-)  (intracellular)
   Genes: Saro_0425